AGORA2 Ruminococcaceae nov ERR1022448: Methionine and cysteine metabolism
Organism: Ruminococcaceae nov ERR1022448
13 reactions and 13 genes.

- 5 Methyltetrahydropteroyltri L glutamate + S-Adenosyl-L-homocysteine + H+ <=> S-Adenosyl-L-methionine + Tetrahydropteroyltri L glutamate in the cytosol. Methyltransferase (EC 2.1.1.-), encoded by ERR1022448.contigs.RAST.CDS.1268. MetaNetX MNXR29256.
- S-Adenosyl-L-homocysteine + H2O <=> Adenine + S-Ribosyl-L-homocysteine in the cytosol. S-adenosylhomocysteine nucleosidase reversible (EC 3.2.2.9), encoded by ERR1022448.contigs.RAST.CDS.1103 and ERR1022448.contigs.RAST.CDS.1103. MetaNetX MNXR579.
- S-Ribosyl-L-homocysteine => 4,5-dihydroxy-2,3-pentanedione + L-homocysteine in the cytosol. S-ribosylhomocysteine cleavage enzyme (EC 4.4.1.21), encoded by ERR1022448.contigs.RAST.CDS.2146 or ERR1022448.contigs.RAST.CDS.2147. MetaNetX MNXR4623.
- O-Acetyl-L-homoserine + Reduced thioredoxin + thiosulfate(2-) <=> Acetate + H+ + L-homocysteine + Sulfite + Oxidized thioredoxin in the cytosol. O-Acetyl-L-homoserine acetate-lyase (EC 2.5.1.49), encoded by ERR1022448.contigs.RAST.CDS.2345 or ERR1022448.contigs.RAST.CDS.1386. MetaNetX MNXR93985.
- O-Acetyl-L-serine + Reduced thioredoxin + thiosulfate(2-) <=> Acetate + L-cysteine + H+ + Sulfite + Oxidized thioredoxin in the cytosol. cysteine synthase (Thiosulfate) (EC 2.5.1.47), encoded by ERR1022448.contigs.RAST.CDS.2344. MetaNetX MNXR82091.
- 5-Methyltetrahydrofolate + L-homocysteine <=> H+ + L-methionine + 5,6,7,8-Tetrahydrofolate in the cytosol. 5-MethyltetrahydrofolateL-homocysteine S-methyltransferase (EC 2.1.1.13), encoded by ERR1022448.contigs.RAST.CDS.807 or ERR1022448.contigs.RAST.CDS.808. MetaNetX MNXR3495.
- ATP + H2O + L-methionine => S-Adenosyl-L-methionine + phosphate + Diphosphate in the cytosol. Methionine Adenosyltransferase (EC 2.5.1.6), encoded by ERR1022448.contigs.RAST.CDS.2496. Rhea 21083; KEGG R00177; MetaNetX MNXR101407.
- 5 Methyltetrahydropteroyltri L glutamate + L-homocysteine => L-methionine + Tetrahydropteroyltri L glutamate in the cytosol. 5 methyltetrahydropteroyltriglutamate homocysteine S methyltransferase (EC 2.1.1.14), encoded by ERR1022448.contigs.RAST.CDS.1268. MetaNetX MNXR7613.
- O-Acetyl-L-homoserine + Hydrogen sulfide => Acetate + H+ + L-homocysteine in the cytosol. O-acetylhomoserine (thiol)-lyase (EC 2.5.1.49), encoded by ERR1022448.contigs.RAST.CDS.1386 or ERR1022448.contigs.RAST.CDS.2345. MetaNetX MNXR30666.
- L-homoserine + Succinyl-CoA => CoA + O-Succinyl-L-homoserine in the cytosol. homoserine O-succinyltransferase (EC 2.3.1.46), encoded by ERR1022448.contigs.RAST.CDS.1918. MetaNetX MNXR3051.
- Hydrogen sulfide + O-Succinyl-L-homoserine => H+ + L-homocysteine + Succinate in the cytosol. O-succinylhomoserine lyase (H2S), irreversible (EC 4.2.99.9), encoded by ERR1022448.contigs.RAST.CDS.2345 or ERR1022448.contigs.RAST.CDS.1386. MetaNetX MNXR32404.
- Acetyl-CoA + L-serine => O-Acetyl-L-serine + CoA in the cytosol. Serine acetyltransferase (EC 2.3.1.30), encoded by ERR1022448.contigs.RAST.CDS.1173 or ERR1022448.contigs.RAST.CDS.1351. MetaNetX MNXR4808.
- O-Acetyl-L-serine + Hydrogen sulfide => Acetate + L-cysteine + H+ in the cytosol. cysteine synthase (EC 2.5.1.47), encoded by ERR1022448.contigs.RAST.CDS.2344. MetaNetX MNXR30965.

Genes: ERR1022448.contigs.RAST.CDS.1268, ERR1022448.contigs.RAST.CDS.1103, ERR1022448.contigs.RAST.CDS.1386, ERR1022448.contigs.RAST.CDS.2345, ERR1022448.contigs.RAST.CDS.2344, ERR1022448.contigs.RAST.CDS.1918, ERR1022448.contigs.RAST.CDS.2496, ERR1022448.contigs.RAST.CDS.807, ERR1022448.contigs.RAST.CDS.808, ERR1022448.contigs.RAST.CDS.2146, ERR1022448.contigs.RAST.CDS.2147, ERR1022448.contigs.RAST.CDS.1173, ERR1022448.contigs.RAST.CDS.1351